Alanine, aspartate and glutamate metabolism - Synechococcus sp. KORDI-52
KEGG pathway synd00250
Organism: Synechococcus sp. KORDI-52 (Prokaryotes > Bacteria > Cyanobacteriota > Synechococcus)
Derived from the reference map by orthology, which does not show that the pathway is active here.
Class: Metabolism > Amino acid metabolism

[Reactions]
L-Glutamate => L-Glutamine. ATP + L-Glutamate + Ammonia <=> ADP + Orthophosphate + L-Glutamine (R00253, EC 6.3.1.2). Catalysed by glutamine synthetase: KR52_10605, KR52_11440.
L-Glutamine => Ammonia + L-Glutamate. L-Glutamine + H2O <=> L-Glutamate + Ammonia (R00256, EC 3.5.1.2, 6.3.5.5). Catalysed by carbamoyl-phosphate synthase large subunit: carB (KR52_07340); carbamoyl-phosphate synthase small subunit: KR52_10835; phosphoribosylformylglycinamidine synthase subunit PurQ / glutaminase: KR52_07070.
L-Glutamine => Carbamoyl phosphate. 2 ATP + L-Glutamine + HCO3- + H2O <=> 2 ADP + Orthophosphate + L-Glutamate + Carbamoyl phosphate (R00575, EC 6.3.5.5). Catalysed by carbamoyl-phosphate synthase large subunit: carB; carbamoyl-phosphate synthase small subunit: KR52_10835.
L-Glutamine => D-Glucosamine 6-phosphate. L-Glutamine + D-Fructose 6-phosphate <=> L-Glutamate + D-Glucosamine 6-phosphate (R00768, EC 2.6.1.16). Catalysed by glutamine---fructose-6-phosphate transaminase (isomerizing): KR52_01810.
L-Glutamine => 5-Phosphoribosylamine. 5-Phosphoribosylamine + Diphosphate + L-Glutamate <=> L-Glutamine + 5-Phospho-alpha-D-ribose 1-diphosphate + H2O (R01072, EC 2.4.2.14). Catalysed by amidophosphoribosyltransferase: KR52_02450.
Pyruvate => L-Alanine. L-Alanine + NAD+ + H2O <=> Pyruvate + Ammonia + NADH + H+ (R00396, EC 1.4.1.1). Catalysed by alanine dehydrogenase: KR52_05165.
L-Alanine => Pyruvate. L-Alanine + Glyoxylate <=> Pyruvate + Glycine (R00369, EC 2.6.1.44). Catalysed by alanine-glyoxylate transaminase / serine-glyoxylate transaminase / serine-pyruvate transaminase: KR52_10595.
L-Aspartate <=> Oxaloacetate. L-Aspartate + 2-Oxoglutarate <=> Oxaloacetate + L-Glutamate (R00355, EC 2.6.1.1). Catalysed by aspartate aminotransferase: KR52_10080.
L-Aspartate => Oxaloacetate. L-Aspartate + H2O + Oxygen <=> Oxaloacetate + Ammonia + Hydrogen peroxide (R00357, EC 1.4.3.16). Catalysed by L-aspartate oxidase: KR52_04435.
L-Asparagine => L-Aspartate. L-Asparagine + H2O <=> L-Aspartate + Ammonia (R00485, EC 3.5.1.1). Catalysed by L-asparaginase: KR52_03825, KR52_07360.
N-Acetyl-L-aspartate => L-Aspartate. N-Acetyl-L-aspartate + H2O <=> Acetate + L-Aspartate (R00488, EC 3.5.1.15). Catalysed by aspartoacylase: KR52_14330.
L-Aspartate <=> L-Asparagine. ATP + L-Aspartate + L-Glutamine + H2O <=> AMP + Diphosphate + L-Asparagine + L-Glutamate (R00578, EC 6.3.5.4). Catalysed by asparagine synthase (glutamine-hydrolysing): KR52_02810.
L-Aspartate => N6-(1,2-Dicarboxyethyl)-AMP. GTP + IMP + L-Aspartate <=> GDP + Orthophosphate + N6-(1,2-Dicarboxyethyl)-AMP (R01135, EC 6.3.4.4). Catalysed by adenylosuccinate synthase: KR52_13490.
N6-(1,2-Dicarboxyethyl)-AMP => Fumarate. N6-(1,2-Dicarboxyethyl)-AMP <=> Fumarate + AMP (R01083, EC 4.3.2.2). Catalysed by adenylosuccinate lyase: KR52_05035.
L-Aspartate => N-Carbamoyl-L-aspartate. Carbamoyl phosphate + L-Aspartate <=> Orthophosphate + N-Carbamoyl-L-aspartate (R01397, EC 2.1.3.2). Catalysed by aspartate carbamoyltransferase catalytic subunit: KR52_00995, KR52_02805.
L-Aspartate => N-(L-Arginino)succinate. ATP + L-Citrulline + L-Aspartate <=> AMP + Diphosphate + N-(L-Arginino)succinate (R01954, EC 6.3.4.5). Catalysed by argininosuccinate synthase: KR52_02555.
N-(L-Arginino)succinate => Fumarate. N-(L-Arginino)succinate <=> Fumarate + L-Arginine (R01086, EC 4.3.2.1). Catalysed by argininosuccinate lyase: KR52_02405.
